Cardiolipin Biosynthesis CL(14:0/16:1(9Z)/20:4(8Z,11Z,14Z,17Z)/22:0) (SMP0096687, PW097710)

Organism: Drosophila melanogaster
Category: Metabolic

Description
Cardiolipin (CL) is an important component of the inner mitochondrial membrane where it constitutes about 20% of the total lipid composition. It is essential for the optimal function of numerous enzymes that are involved in mitochondrial energy metabolism (Wikipedia). Cardiolipin biosynthesis occurs mainly in the mitochondria, but there also exists an alternative synthesis route for CDP-diacylglycerol that takes place in the endoplasmic reticulum. This second route may supplement this pathway. All membrane-localized enzymes are coloured dark green in the image. First, dihydroxyacetone phosphate (or glycerone phosphate) from glycolysis is used by the cytosolic enzyme glycerol-3-phosphate dehydrogenase [NAD(+)] to synthesize sn-glycerol 3-phosphate. Second, the mitochondrial outer membrane enzyme glycerol-3-phosphate acyltransferase esterifies an acyl-group to the sn-1 position of sn-glycerol 3-phosphate to form 1-acyl-sn-glycerol 3-phosphate (lysophosphatidic acid or LPA). Third, the enzyme 1-acyl-sn-glycerol-3-phosphate acyltransferase converts LPA into phosphatidic acid (PA or 1,2-diacyl-sn-glycerol 3-phosphate) by esterifying an acyl-group to the sn-2 position of the glycerol backbone. PA is then transferred to the inner mitochondrial membrane to continue cardiolipin synthesis. Fourth, magnesium-dependent phosphatidate cytidylyltransferase catalyzes the conversion of PA into CDP-diacylglycerol. Fifth, CDP-diacylglycerol--glycerol-3-phosphate 3-phosphatidyltransferase synthesizes phosphatidylglycerophosphate (PGP). Sixth, phosphatidylglycerophosphatase and protein-tyrosine phosphatase dephosphorylates PGP to form phosphatidylglycerol (PG). Last, cardiolipin synthase catalyzes the synthesis of cardiolipin by transferring a phosphatidyl group from a second CDP-diacylglycerol to PG. It requires a divalent metal cation cofactor.

Proteins
Phosphatidate cytidylyltransferase (CdsA-RA, B6IDT4); BcDNA.GH07066 (mino, Q9Y137); 1-acyl-sn-glycerol-3-phosphate acyltransferase (Agpat1, Q9VYJ4); Glycerol-3-phosphate dehydrogenase [NAD(+)], cytoplasmic (Gpdh, Q9VML0); CDP-diacylglycerol--glycerol-3-phosphate 3-phosphatidyltransferase (PL D, Q9VE36); Phosphatidylglycerophosphatase and protein-tyrosine phosphatase 1 (PTPMT1, Q9VCI6); Probable cardiolipin synthase (CMP-forming) (CLS, Q9VBN4)

Metabolites
CDP-DG(14:0/16:1(9Z)); CDP-DG(20:4(8Z,11Z,14Z,17Z)/22:0); CL(14:0/16:1(9Z)/20:4(8Z,11Z,14Z,17Z)/22:0); Coenzyme A; Cytidine monophosphate; Cytidine triphosphate; Dihydroxyacetone phosphate; Glycerol 3-phosphate; Hydrogen Ion; LPA(14:0/0:0); NAD; NADH; PA(14:0/16:1(9Z)); PG(14:0/16:1(9Z)); PGP(14:0/16:1(9Z)); Palmitoleyl-CoA; Phosphate; Pyrophosphate; Tetradecanoyl-CoA; Water

Steps
1. NADH + Dihydroxyacetone phosphate + Hydrogen Ion => NAD + Glycerol 3-phosphate; catalyst: Glycerol-3-phosphate dehydrogenase [NAD(+)], cytoplasmic (Gpdh)
2. Tetradecanoyl-CoA + Glycerol 3-phosphate => Coenzyme A + LPA(14:0/0:0); catalyst: BcDNA.GH07066 (mino)
3. LPA(14:0/0:0) + Palmitoleyl-CoA => Coenzyme A + PA(14:0/16:1(9Z)); catalyst: 1-acyl-sn-glycerol-3-phosphate acyltransferase (Agpat1)
4. Transport: PA(14:0/16:1(9Z)) [Mitochondrial Outer Membrane] => PA(14:0/16:1(9Z)) [Mitochondrial Inner Membrane]
5. Cytidine triphosphate + PA(14:0/16:1(9Z)) => CDP-DG(14:0/16:1(9Z)) + Pyrophosphate; catalyst: Phosphatidate cytidylyltransferase (CdsA-RA); EC 2.7.7.41
6. CDP-DG(14:0/16:1(9Z)) + Glycerol 3-phosphate => Cytidine monophosphate + PGP(14:0/16:1(9Z)); catalyst: CDP-diacylglycerol--glycerol-3-phosphate 3-phosphatidyltransferase (PL D); EC 2.7.8.5
7. Water + PGP(14:0/16:1(9Z)) => PG(14:0/16:1(9Z)) + Phosphate; catalyst: Phosphatidylglycerophosphatase and protein-tyrosine phosphatase 1 (PTPMT1)
8. CDP-DG(20:4(8Z,11Z,14Z,17Z)/22:0) + PG(14:0/16:1(9Z)) => Cytidine monophosphate + CL(14:0/16:1(9Z)/20:4(8Z,11Z,14Z,17Z)/22:0); catalyst: Probable cardiolipin synthase (CMP-forming) (CLS)

Linked pathways
Glycolysis via Dihydroxyacetone phosphate

References
PMID 21676256, PMID 22409430